BU (cumbof/muODE): genome-scale metabolic model of an organism or community that the file does not name
File BU.xml.gz in the GitHub repository cumbof/muODE.
gapseq version: 2.1.0; Sequence DB version: 1.5 (Bacteria, 2026-05-29)

The model has 1905 reactions, 1584 metabolites and 609 genes. Metabolites by compartment: cytosol 1407, extracellular space 167, periplasm 10.

Subsystems (reactions, genes):
- Reactions with no subsystem: 359, 68
- Exchange and demand reactions: 164, 0
- palmitate biosynthesis II (type II fatty acid synthase): 114, 10
- stearate biosynthesis II (bacteria and plants): 114, 10
- PWY-8279: 113, 11
- stearate biosynthesis IV: 100, 10
- fatty acid elongation -- saturated: 88, 9
- anteiso-branched-chain fatty acid biosynthesis: 87, 12
- odd iso-branched-chain fatty acid biosynthesis: 87, 12
- even iso-branched-chain fatty acid biosynthesis: 87, 12
- heterolactic fermentation: 84, 18
- palmitoleate biosynthesis I (from (5Z)-dodec-5-enoate): 81, 10
- mycolate biosynthesis: 79, 11
- MUC-GLYCAN DEG: 77, 36
- glycolysis III (from glucose): 77, 15
- streptorubin B biosynthesis: 77, 8
- 8-amino-7-oxononanoate biosynthesis I: 76, 11
- gondoate biosynthesis (anaerobic): 75, 8
- oleate biosynthesis IV (anaerobic): 75, 8
- (5Z)-dodecenoate biosynthesis II: 75, 8
- (5Z)-dodecenoate biosynthesis I: 75, 8
- BIFIDOSHUNT2: 71, 16
- cis-vaccenate biosynthesis: 71, 10
- Bifidobacterium shunt: 70, 16
- 1,3-propanediol biosynthesis (engineered): 62, 10
- 8-amino-7-oxononanoate biosynthesis IV: 59, 8
- glycogen degradation I: 58, 12
- octane oxidation: 58, 3
- glycogen degradation II: 57, 9
- sucrose degradation III (sucrose invertase): 47, 12
- ethanol degradation II: 46, 3
- glycolysis I (from glucose 6-phosphate): 44, 15
- PWY-8427: 44, 5
- aromatic biogenic amine degradation (bacteria): 43, 1
- glucose and glucose-1-phosphate degradation: 42, 2
- GDP-glucose biosynthesis: 42, 2
- trehalose degradation IV: 41, 2
- trehalose degradation II (cytosolic): 40, 2
- glycolysis II (from fructose 6-phosphate): 40, 13
- palmitate biosynthesis I (type I fatty acid synthase): 40, 12
- 6-gingerol analog biosynthesis (engineered): 39, 4
- glycolysis IV (plant cytosol): 37, 13
- trehalose degradation I (low osmolarity): 37, 1
- long chain fatty acid ester synthesis (engineered): 35, 4
- formaldehyde assimilation II (assimilatory RuMP Cycle): 34, 6
- long-chain fatty acid activation: 33, 3
- wax esters biosynthesis II: 33, 3
- fatty acid salvage: 33, 3
- oleate beta-oxidation: 33, 3
- pyruvate fermentation to isobutanol (engineered): 32, 4
- methylaspartate cycle: 32, 11
- TCA cycle I (prokaryotic): 32, 9
- melibiose degradation: 31, 11
- tunicamycin biosynthesis: 30, 3
- TCA cycle VII (acetate-producers): 29, 7
- inosine 5'-phosphate degradation: 28, 4
- adenosine nucleotides degradation II: 28, 3
- reductive TCA cycle I: 28, 7
- TCA cycle V (2-oxoglutarate synthase): 28, 7
- TCA cycle VI (Helicobacter): 28, 6
- 3-methylbutanol biosynthesis (engineered): 28, 8
- partial TCA cycle (obligate autotrophs): 27, 5
- methylglyoxal degradation III: 27, 3
- butanol and isobutanol biosynthesis (engineered): 26, 5
- guanosine nucleotides degradation III: 26, 3
- TCA cycle IV (2-oxoglutarate decarboxylase): 26, 6
- hypotaurine degradation: 25, 0
- limonene degradation IV (anaerobic): 25, 0
- gluconeogenesis I: 24, 17
- Calvin-Benson-Bassham cycle: 24, 7
- pyrimidine deoxyribonucleotides de novo biosynthesis II: 23, 5
- acetylene degradation: 23, 5
- ethanolamine utilization: 23, 5
- (S)-propane-1,2-diol degradation: 23, 6
- L-tryptophan degradation V (side chain pathway): 23, 2
- L-valine degradation II: 23, 3
- pyruvate fermentation to ethanol I: 22, 3
- pyrimidine ribonucleosides salvage I: 22, 1
- pyruvate fermentation to ethanol III: 21, 2
- reductive TCA cycle II: 21, 6
- FOLATE-SYN-GS1: 21, 9
- aerobic respiration I (cytochrome c): 21, 11
- tRNA charging: 21, 21
- pyruvate fermentation to ethanol II: 20, 3
- pyrimidine deoxyribonucleotides de novo biosynthesis I: 20, 7
- adenine and adenosine salvage III: 20, 3
- ethanol degradation I: 20, 2
- TCA cycle VIII (Chlamydia): 20, 9
- L-methionine biosynthesis I: 20, 8
- L-isoleucine biosynthesis II: 19, 8
- UTP and CTP dephosphorylation I: 19, 6
- (S)-lactate fermentation to propanoate, acetate and hydrogen: 19, 16
- L-tyrosine degradation V (Stickland reaction): 19, 3
- pentose phosphate pathway (non-oxidative branch) II: 19, 6
- pyrimidine deoxyribonucleotides de novo biosynthesis III: 18, 6
- NAD salvage pathway III (to nicotinamide riboside): 18, 6
- guanine and guanosine salvage: 18, 3
- L-phenylalanine degradation VI (Stickland reaction): 18, 3
- phenylethylamine degradation I: 18, 1
- L-tryptophan degradation VI (via tryptamine): 18, 1
- TYR-DEG-4HPAC: 18, 1
- pyrimidine deoxyribonucleotides dephosphorylation: 17, 2
- Entner-Doudoroff pathway III (semi-phosphorylative): 17, 9
- PWY-8440: 17, 6
- phosphatidylethanolamine biosynthesis I: 17, 1
- L-isoleucine biosynthesis I (from threonine): 16, 3
- L-isoleucine biosynthesis III: 16, 5
- PWY-8017-2: 16, 3
- L-tryptophan degradation IV (via indole-3-lactate): 16, 3
- N10-formyl-tetrahydrofolate biosynthesis: 16, 9
- purine ribonucleosides degradation: 16, 3
- L-isoleucine biosynthesis IV: 15, 3
- L-valine biosynthesis: 15, 3
- alpha-tomatine degradation: 15, 22
- NAD phosphorylation and dephosphorylation: 15, 5
- adenine and adenosine salvage I: 15, 3
- D-galactose degradation I (Leloir pathway): 14, 12
- pyruvate fermentation to propanoate I: 14, 8
- incomplete reductive TCA cycle: 14, 5
- PWY-8086-GS: 14, 12
- L-tyrosine biosynthesis I: 14, 3
- pentose phosphate pathway (non-oxidative branch): 14, 3
- methylerythritol phosphate pathway I: 14, 11
- methylerythritol phosphate pathway II: 14, 11
- Fe(II) oxidation: 14, 9
- NADH to cytochrome bd oxidase electron transfer I: 14, 9
- NADH to cytochrome bo oxidase electron transfer I: 14, 9
- peptidoglycan recycling I: 13, 8
- pyridoxal 5'-phosphate biosynthesis I: 13, 8
- formaldehyde assimilation I (serine pathway): 13, 9
- L-tyrosine degradation I: 13, 3
- PEPTIDOGLYCANSYN-PWY2: 13, 9
- muropeptide degradation: 13, 3
- LNT-DEGRADATION: 13, 17
- xanthine and xanthosine salvage: 13, 3
- adenine and adenosine salvage V: 13, 2
- purine deoxyribonucleosides degradation I: 13, 2
- fatty acid biosynthesis initiation I: 13, 9
- L-phenylalanine biosynthesis I: 12, 3
- L-tyrosine degradation II: 12, 2
- 4-hydroxyphenylpyruvate biosynthesis: 12, 2
- L-tyrosine degradation IV (to 4-methylphenol): 12, 2
- sucrose degradation II (sucrose synthase): 12, 4
- sucrose degradation IV (sucrose phosphorylase): 12, 4
- salinosporamide A biosynthesis: 12, 3
- EXC-STARCH-N27: 11, 10
- purine nucleobases degradation II (anaerobic): 11, 7
- L-phenylalanine degradation II (anaerobic): 11, 2
- UMP biosynthesis II: 11, 8
- UDP-N-acetylmuramoyl-pentapeptide biosynthesis II (lysine-containing): 11, 7
- coumarins biosynthesis (engineered): 11, 4
- starch biosynthesis: 11, 4
- L-leucine biosynthesis: 11, 7
- D-galacturonate degradation I: 11, 6
- pentose phosphate pathway (partial): 11, 2
- L-histidine biosynthesis: 11, 10
- fluoroacetate and fluorothreonine biosynthesis: 11, 2
- glycine cleavage: 10, 6
- reductive glycine pathway of autotrophic CO2 fixation: 10, 6
- glyoxylate cycle: 10, 2
- pyruvate fermentation to butanol I: 10, 4
- tetrahydrofolate biosynthesis: 10, 5
- folate transformations I: 10, 7
- dTDP-L-rhamnose biosynthesis: 10, 5
- 4-oxopentanoate degradation: 10, 4
- ethylmalonyl-CoA pathway: 10, 1
- di-trans,poly-cis-undecaprenyl phosphate biosynthesis: 10, 2
- 3-hydroxypropanoate cycle: 9, 10
- NAD de novo biosynthesis I (from aspartate): 9, 5
- adenine salvage: 9, 1
- indole-3-acetate biosynthesis VI (bacteria): 9, 2
- UDP-N-acetylmuramoyl-pentapeptide biosynthesis I (meso-diaminopimelate containing): 9, 7
- formaldehyde oxidation I: 9, 5
- pyrimidine deoxyribonucleosides salvage: 9, 2
- (R)- and (S)-3-hydroxybutanoate biosynthesis (engineered): 9, 1
- PWY-8425: 9, 1
- polyhydroxybutanoate biosynthesis: 9, 1
- pyruvate decarboxylation to acetyl CoA: 8, 5
- chitin degradation II (Vibrio): 8, 5
- chitin degradation III (Serratia): 8, 5
- peptidoglycan recycling II: 8, 5
- pyrimidine deoxyribonucleotides biosynthesis from CTP: 8, 7
- NAD salvage pathway I (PNC VI cycle): 8, 5
- NAD phosphorylation and transhydrogenation: 8, 1
- ammonia assimilation cycle III: 8, 8
- L-arginine biosynthesis I (via L-ornithine): 8, 8
- L-arginine biosynthesis II (acetyl cycle): 8, 8
- L-arginine biosynthesis III (via N-acetyl-L-citrulline): 8, 8
- L-glutamate degradation II: 8, 3
- L-lysine biosynthesis I: 8, 9
- L-lysine biosynthesis III: 8, 7
- L-lysine biosynthesis VI: 8, 9
- ARGSYN-SUCC-PWY: 8, 7
- UMP biosynthesis I: 8, 7
- UMP biosynthesis III: 8, 8
- UDP-N-acetylmuramoyl-pentapeptide biosynthesis III (meso-diaminopimelate containing): 8, 6
- TRPSYN-PWY2: 8, 7
- GDP-mannose biosynthesis: 8, 4
- uracil degradation I (reductive): 8, 4
- thymine degradation: 8, 4
- 4-deoxy-L-threo-hex-4-enopyranuronate degradation: 8, 5
- beta-D-glucuronide and D-glucuronate degradation: 8, 8
- pyruvate fermentation to (R)-acetoin I: 7, 1
- pyruvate fermentation to (R)-acetoin II: 7, 1
- pyruvate fermentation to (S)-acetoin: 7, 1
- guanine and guanosine salvage II: 7, 1
- 2-oxoisovalerate decarboxylation to isobutanoyl-CoA: 7, 5
- 2-oxoglutarate decarboxylation to succinyl-CoA: 7, 5
- D-xylose degradation I: 7, 2
- L-threonine degradation I: 7, 5
- guanosine ribonucleotides de novo biosynthesis: 7, 4
- L-aspartate degradation I: 7, 2
- L-aspartate biosynthesis: 7, 2
- sulfolactate degradation III: 7, 2
- (R)-cysteate degradation: 7, 2
- L-lysine biosynthesis II: 7, 7
- THRBIOSYN-GS: 7, 5
- L-tryptophan biosynthesis: 7, 7
- photorespiration II: 7, 7
- 1,5-anhydrofructose degradation: 7, 3
- L-cysteine degradation II: 7, 6
- S-(6-hydroxy-4-methylhexan-4-yl)-L-cysteinylglycine degradation: 7, 6
- folate polyglutamylation: 7, 3
- glycogen biosynthesis I (from ADP-D-Glucose): 7, 2
- glycogen biosynthesis III (from alpha-maltose 1-phosphate): 7, 2
- D-arabinose degradation I: 7, 5
- pectin degradation II: 7, 2
- L-arabinose degradation I: 7, 3
- L-rhamnose degradation I: 7, 3
- phosphatidylinositol biosynthesis I (bacteria): 7, 2
- lipid IVA biosynthesis: 7, 6
- succinate to cytochrome bo oxidase electron transfer: 7, 2
- NADH to fumarate electron transfer: 7, 2
- succinate to cytochrome bd oxidase electron transfer: 7, 2
- hydrogen to fumarate electron transfer: 7, 2
- glycerol-3-phosphate to fumarate electron transfer: 7, 2
- succinate to chytochrome c oxidase via cytochrome c6: 7, 2
- succinate to cytochrome c oxidase via plastocyanin: 7, 2
- succinate to plastoquinol oxidase: 7, 2
- NAD salvage pathway II (PNC IV cycle): 6, 4
- PWY-8148: 6, 1
- NAD biosynthesis from 2-amino-3-carboxymuconate semialdehyde: 6, 3
- NAD de novo biosynthesis IV (anaerobic): 6, 4
- NAD de novo biosynthesis III: 6, 4
- S-adenosyl-L-methionine salvage I: 6, 3
- PWY-6151-GS: 6, 3
- L-isoleucine biosynthesis V: 6, 2
- L-asparagine biosynthesis III (tRNA-dependent): 6, 2
- L-alanine degradation I: 6, 3
- ansatrienin biosynthesis: 6, 3
- PWY-8072: 6, 3
- 6-hydroxymethyl-dihydropterin diphosphate biosynthesis I: 6, 1
- flavin biosynthesis I (bacteria and plants): 6, 4
- L-lysine degradation V: 6, 4
- L-cysteine biosynthesis I: 6, 5
- UDP-N-acetyl-D-glucosamine biosynthesis I: 6, 3
- beta-(1,4)-mannan degradation: 6, 5
- L-cysteine biosynthesis III (from L-homocysteine): 6, 6
- pentose phosphate pathway (oxidative branch) I: 6, 3
- glucosylglycerol biosynthesis: 6, 2
- D-fructuronate degradation: 6, 6
- 3,6-anhydro-alpha-L-galactopyranose degradation: 6, 4
- lactose degradation III: 6, 16
- N-acetylneuraminate and N-acetylmannosamine degradation II: 6, 4
- phosphopantothenate biosynthesis I: 6, 3
- ethylene glycol degradation: 6, 1
- 4-coumarate degradation (anaerobic): 6, 2
- 4-coumarate degradation (aerobic): 6, 2
- trans-caffeate degradation (aerobic): 6, 2
- pyrimidine deoxyribonucleosides degradation: 6, 2
- lipid IVA biosynthesis (P. putida): 6, 6
- lipid IVA biosynthesis (P. gingivalis): 6, 6
- lipid IVA biosynthesis (generic): 6, 6
- lipid IVA biosynthesis (Vibrio cholerae serogroup O1 El Tor): 6, 6
- lipid IVA biosynthesis (H. pylori): 6, 6
- thiazole component of thiamine diphosphate biosynthesis I: 6, 6
- THIAZOLE-SYN-GS1: 6, 6
- acyl-[acyl-carrier protein] thioesterase pathway: 6, 2
- palmitoleate biosynthesis II (plants and bacteria): 6, 2
- bacterial bioluminescence: 6, 2
- mycobacterial sulfolipid biosynthesis: 6, 2
- trehalose degradation VI (periplasmic): 5, 6
- phosphate acquisition: 5, 4
- adenosine ribonucleotides de novo biosynthesis: 5, 3
- coenzyme A biosynthesis I (prokaryotic): 5, 3
- glyoxylate assimilation: 5, 7
- UTP and CTP de novo biosynthesis: 5, 3
- pyrimidine deoxyribonucleotide phosphorylation: 5, 3
- 2'-deoxy-alpha-D-ribose 1-phosphate degradation: 5, 1
- lactate fermentation to acetate, CO2 and hydrogen (Desulfovibrionales): 5, 4
- L-glutamate biosynthesis I: 5, 6
- ammonia assimilation cycle II: 5, 7
- glutaminyl-tRNAgln biosynthesis via transamidation: 5, 2
- pyridoxal 5'-phosphate salvage I: 5, 1
- purine nucleobases degradation I (anaerobic): 5, 5
- erythro-tetrahydrobiopterin biosynthesis I: 5, 1
- preQ0 biosynthesis: 5, 1
- threo-tetrahydrobiopterin biosynthesis: 5, 1
- 6-hydroxymethyl-dihydropterin diphosphate biosynthesis IV (Plasmodium): 5, 1
- tetrahydromonapterin biosynthesis: 5, 1
- L-ornithine degradation II (Stickland reaction): 5, 3
- vancomycin resistance II: 5, 3
- staphyloferrin A biosynthesis: 5, 3
- staphylopine biosynthesis: 5, 3
- PWY-8140: 5, 3
- L-cysteine biosynthesis VII (from S-sulfo-L-cysteine): 5, 3
- L-methionine degradation II: 5, 6
- ethylene glycol biosynthesis (engineered): 5, 3
- erythritol biosynthesis I: 5, 3
- chitin derivatives degradation: 5, 2
- streptomycin biosynthesis: 5, 1
- UDP-alpha-D-glucose biosynthesis I: 5, 1
- CDP-6-deoxy-D-gulose biosynthesis: 5, 1
- diethylphosphate degradation: 5, 4
- Entner-Doudoroff shunt: 5, 3
- sedoheptulose bisphosphate bypass: 5, 3
- pyrimidine ribonucleosides salvage II: 5, 1
- IMPSYN-HIGH-HCO3: 5, 3
- inosine-5'-phosphate biosynthesis I: 5, 3
- L-threonine degradation III (to methylglyoxal): 5, 2
- thiamine salvage IV (yeast): 5, 6
- inulin degradation: 5, 4
- lipid IVA biosynthesis (2,3-diamino-2,3-dideoxy-D-glucopyranose-containing): 5, 5
- thiazole component of thiamine diphosphate biosynthesis II: 5, 5
- mycobactin biosynthesis: 5, 4
- peptidoglycan maturation (meso-diaminopimelate containing): 5, 2
- UTP and CTP dephosphorylation II: 4, 5
- poly(ribitol phosphate) wall teichoic acid biosynthesis I (B. subtilis): 4, 5
- poly(ribitol phosphate) wall teichoic acid biosynthesis II (S. aureus): 4, 5
- poly(3-O-beta-D-glucopyranosyl-N-acetylgalactosamine 1-phosphate) wall teichoic acid biosynthesis: 4, 5
- poly(glycerol phosphate) wall teichoic acid biosynthesis: 4, 5
- urea cycle: 4, 5
- S-adenosyl-L-methionine cycle II: 4, 2
- adenine and adenosine salvage II: 4, 1
- (aminomethyl)phosphonate degradation: 4, 1
- glyphosate degradation III: 4, 1
- pyruvate fermentation to acetate II: 4, 6
- methylgallate degradation: 4, 3
- protocatechuate degradation I (meta-cleavage pathway): 4, 3
- 2-aminoethylphosphonate degradation I: 4, 2
- L-threonine degradation IV: 4, 1
- L-lysine fermentation to acetate and butanoate: 4, 4
- gallate degradation III (anaerobic): 4, 4
- cis-genanyl-CoA degradation: 4, 3
- L-aspartate degradation II (aerobic): 4, 3
- L-aspartate degradation III (anaerobic): 4, 3
- L-asparagine degradation I: 4, 1
- L-glutamine degradation I: 4, 1
- L-ornithine biosynthesis I: 4, 4
- UDP-N-acetyl-alpha-D-mannosaminouronate biosynthesis: 4, 4
- toxoflavin biosynthesis: 4, 2
- L-homoserine biosynthesis: 4, 4
- sulfate activation for sulfonation: 4, 3
- PWY1ZNC-1: 4, 3
- SO4ASSIM-PWY2: 4, 3
- L-arginine biosynthesis IV (archaebacteria): 4, 5
- L-serine biosynthesis I: 4, 2
- L-homocysteine biosynthesis: 4, 5
- dimethyl sulfide biosynthesis from methionine: 4, 6
- sucrose biosynthesis III: 4, 2
- propanoyl CoA degradation I: 4, 3
- conversion of succinate to propanoate: 4, 8
- GDP-L-fucose biosynthesis I (from GDP-D-mannose): 4, 5
- formaldehyde oxidation VII (THF pathway): 4, 2
- 4-hydroxy-2(1H)-quinolone biosynthesis: 4, 2
- L-leucine degradation I: 4, 3
- D-arabinose degradation II: 4, 2
- purine deoxyribonucleosides salvage: 4, 3
- maltose degradation: 4, 1
- tetrahydrofolate biosynthesis II: 4, 2
- pyruvate fermentation to butanoate: 4, 2
- FUCDEGRA-NP: 4, 1
- L-lactaldehyde degradation (anaerobic): 4, 1
- pyrimidine ribonucleosides degradation: 4, 2
- heparin degradation: 4, 5
- heparan sulfate degradation: 4, 5
- kojibiose degradation: 4, 1
- myo-inositol biosynthesis: 4, 1
- di-myo-inositol phosphate biosynthesis: 4, 1
- mycothiol biosynthesis: 4, 1
- heptadecane biosynthesis: 4, 1
- alkane biosynthesis I: 4, 1
- adenosine deoxyribonucleotides de novo biosynthesis II: 4, 1
- guanosine deoxyribonucleotides de novo biosynthesis II: 4, 1
- pyruvate fermentation to acetoin III: 3, 1
- oleandomycin activation/inactivation: 3, 5
- ATP biosynthesis: 3, 3
- ethylene biosynthesis III (microbes): 3, 2
- CMP phosphorylation: 3, 2
- reductive monocarboxylic acid cycle: 3, 1
- 2-deoxy-D-ribose degradation I: 3, 0
- acetate and ATP formation from acetyl-CoA I: 3, 3
- tetracenomycin C biosynthesis: 3, 6
- curacin A biosynthesis: 3, 6
- PWY-8328: 3, 1
- acetate conversion to acetyl-CoA: 3, 1
- L-proline biosynthesis I: 3, 2
- L-glutamine biosynthesis I: 3, 2
- L-glutamate degradation IX (via 4-aminobutanoate): 3, 3
- nicotine degradation I (pyridine pathway): 3, 1
- S-methyl-5-thio-alpha-D-ribose 1-phosphate degradation I: 3, 1
- L-lysine biosynthesis V: 3, 3
- mycolyl-arabinogalactan-peptidoglycan complex biosynthesis: 3, 5
- UDP-alpha-D-galactose biosynthesis: 3, 5
- ppGpp biosynthesis: 3, 2
- L-threonine degradation II: 3, 3
- Salmonella enterica serotype O:54 O antigen biosynthesis: 3, 2
- Escherichia coli serotype O:85/Salmonella enterica serotype O:17 O antigen biosynthesis: 3, 2
- Escherichia coli serotype O:1B/Salmonella enterica serotype O:42 O antigen biosynthesis: 3, 2
- dipicolinate biosynthesis: 3, 5
- L-arginine degradation IV (arginine decarboxylase/agmatine deiminase pathway): 3, 3
- putrescine biosynthesis II: 3, 3
- S-methyl-5-thio-alpha-D-ribose 1-phosphate degradation II: 3, 4
- S-methyl-5-thio-alpha-D-ribose 1-phosphate degradation III: 3, 4
- 2-aminoethylphosphonate biosynthesis: 3, 2
- trans-cinnamoyl-CoA biosynthesis: 3, 2
- D-sorbitol degradation I: 3, 1
- sucrose degradation VII (sucrose 3-dehydrogenase): 3, 1
- sucrose degradation I (sucrose phosphotransferase): 3, 1
- beta-1,4-D-mannosyl-N-acetyl-D-glucosamine degradation: 3, 1
- PWY3O-1743: 3, 1
- trehalose biosynthesis I: 3, 1
- L-lysine degradation X: 3, 1
- L-lysine degradation I: 3, 1
- reductive acetyl coenzyme A pathway I (homoacetogenic bacteria): 3, 2
- LWP-GS: 3, 2
- formate assimilation into 5,10-methylenetetrahydrofolate: 3, 2
- glycine betaine degradation I: 3, 1
- glycine betaine degradation III: 3, 1
- D-glucosaminate degradation: 3, 2
- pyrimidine ribonucleosides salvage III: 3, 1
- L-alanine biosynthesis I: 3, 1
- L-isoleucine degradation I: 3, 1
- L-leucine degradation IV (Stickland reaction): 3, 1
- L-valine degradation III (oxidative Stickland reaction): 3, 1
- PWY-8184: 3, 1
- L-leucine degradation V (oxidative Stickland reaction): 3, 1
- L-valine degradation I: 3, 1
- L-histidine degradation I: 3, 3
- L-histidine degradation II: 3, 3
- L-threonine biosynthesis: 3, 1
- chorismate biosynthesis from 3-dehydroquinate: 3, 3
- L-tyrosine biosynthesis II: 3, 3
- L-phenylalanine biosynthesis II: 3, 3
- L-tyrosine biosynthesis III: 3, 3
- N-acetylneuraminate and N-acetylmannosamine degradation I: 3, 1
- thiamine diphosphate biosynthesis III (Staphylococcus): 3, 5
- fucose degradation: 3, 5
- dTDP-D-desosamine biosynthesis: 3, 3
- dTDP-4-O-demethyl-beta-L-noviose biosynthesis: 3, 3
- dTDP-N-acetylthomosamine biosynthesis: 3, 4
- dTDP-3-acetamido-3,6-dideoxy-alpha-D-glucose biosynthesis: 3, 3
- dTDP-alpha-D-mycaminose biosynthesis: 3, 3
- dTDP-L-daunosamine biosynthesis: 3, 3
- dTDP-sibirosamine biosynthesis: 3, 3
- 2,5-xylenol and 3,5-xylenol degradation: 3, 3
- biotin biosynthesis from 8-amino-7-oxononanoate I: 3, 2
- 2FLHYD: 3, 1
- 4-amino-2-methyl-5-diphosphomethylpyrimidine biosynthesis: 3, 2
- adenosylcobinamide-GDP biosynthesis from cobyrinate a,c-diamide: 3, 2
- cob(II)yrinate a,c-diamide biosynthesis II (late cobalt incorporation): 3, 4
- ADP-L-glycero-beta-D-manno-heptose biosynthesis: 3, 2
- nitrate reduction IV (dissimilatory): 3, 1
- formate to nitrite electron transfer: 3, 1
- cob(II)yrinate a,c-diamide biosynthesis I (early cobalt insertion): 3, 2
- menaquinol-8 biosynthesis: 3, 1
- menaquinol-7 biosynthesis: 3, 1
- menaquinol-9 biosynthesis: 3, 1
- menaquinol-6 biosynthesis: 3, 1
- menaquinol-10 biosynthesis: 3, 1
- menaquinol-11 biosynthesis: 3, 1
- menaquinol-12 biosynthesis: 3, 1
- menaquinol-13 biosynthesis: 3, 1
- menaquinol-4 biosynthesis I: 3, 1
- thioredoxin pathway: 3, 1
- biotin-carboxyl carrier protein assembly: 3, 1
- mupirocin biosynthesis: 3, 5
- glutathione-glutaredoxin redox reactions: 3, 0
- glycolate and glyoxylate degradation I: 2, 2
- NA-F0F1ATPSYN: 2, 3
- PI-ABC-TRANS: 2, 5
- molybdenum cofactor biosynthesis: 2, 3
- arsenate detoxification I: 2, 5
- PWY-8421: 2, 4
- PWY-8422: 2, 4
- PWY-8423: 2, 4
- PWY2B4Q-9: 2, 4
- glutathione-peroxide redox reactions: 2, 2
- L-glutamine degradation II: 2, 5
- polyphosphate metabolism: 2, 1
- NAD biosynthesis III (from nicotinamide): 2, 1
- NAD salvage pathway IV (from nicotinamide riboside): 2, 1
- L-methionine degradation I (to L-homocysteine): 2, 1
- S-adenosyl-L-methionine biosynthesis: 2, 1
- L-carnitine degradation III: 2, 3
- L-malate degradation II: 2, 3
- 2-hydroxypenta-2,4-dienoate degradation: 2, 0
- triethylamine degradation: 2, 0
- sulfoacetaldehyde degradation IV: 2, 0
- acetate and ATP formation from acetyl-CoA II: 2, 1
- sulfoacetaldehyde degradation I: 2, 2
- sulfolactate degradation II: 2, 2
- L-alanine degradation II (to D-lactate): 2, 3
- L-glutamate biosynthesis II: 2, 5
- L-glutamate degradation V (via hydroxyglutarate): 2, 3
- 4-aminobutanoate degradation V: 2, 3
- L-glutamate degradation X: 2, 5
- L-glutamate degradation XI (reductive Stickland reaction): 2, 3
- L-arabinose degradation III: 2, 1
- D-galactarate degradation II: 2, 1
- teichuronic acid biosynthesis (B. subtilis 168): 2, 8
- glycine degradation (Stickland reaction): 2, 2
- adipate biosynthesis: 2, 0
- adipate degradation: 2, 0
- 6-hydroxymethyl-dihydropterin diphosphate biosynthesis III (Chlamydia): 2, 1
- ectoine biosynthesis: 2, 4
- spermidine biosynthesis II: 2, 4
- PWY-6559-2: 2, 4
- norspermidine biosynthesis: 2, 4
- grixazone biosynthesis: 2, 4
- L-methionine biosynthesis IV: 2, 4
- platensimycin biosynthesis: 2, 4
- cremeomycin biosynthesis: 2, 4
- L-asparagine biosynthesis I: 2, 2
- dissimilatory sulfate reduction I (to hydrogen sufide)): 2, 2
- sulfite oxidation III: 2, 2
- assimilatory sulfate reduction III: 2, 2
- selenate reduction: 2, 2
- assimilatory sulfate reduction II: 2, 2
- fosfomycin biosynthesis: 2, 1
- phosphinothricin tripeptide biosynthesis: 2, 1
- dehydrophos biosynthesis: 2, 1
- rhizocticin A and B biosynthesis: 2, 1
- phosalacine biosynthesis: 2, 1
- PWY-8067: 2, 1
- L-tryptophan degradation II (via pyruvate): 2, 1
- D-xylose degradation IV: 2, 1
- glycine biosynthesis IV: 2, 1
- N-acetylglucosamine degradation I: 2, 1
- CMP-legionaminate biosynthesis I: 2, 1
- D-mannose degradation I: 2, 0
- urea degradation I: 2, 1
- crotonyl-CoA/ethylmalonyl-CoA/hydroxybutyryl-CoA cycle (engineered): 2, 1
- putrescine degradation I: 2, 0
- putrescine degradation IV: 2, 0
- putrescine degradation V: 2, 0
- glycine biosynthesis I: 2, 1
- anthranilate degradation III (anaerobic): 2, 1
- anthranilate degradation II (aerobic): 2, 1
- 2-heptyl-3-hydroxy-4(1H)-quinolone biosynthesis: 2, 1
- aurachin RE biosynthesis: 2, 1
- aurachin A, B, C and D biosynthesis: 2, 1
- PRPP biosynthesis: 2, 1
- ribose phosphorylation: 2, 3
- RIB5PISOM-RXN-PWY: 2, 0
- GAPDHSYNEC-RXN-PWY: 2, 1
- D-galactonate degradation: 2, 1
- mevalonate pathway II (archaea): 2, 0
- mono-trans, poly-cis decaprenyl phosphate biosynthesis: 2, 0
- bisabolene biosynthesis (engineered): 2, 0
- isoprene biosynthesis II (engineered): 2, 0
- mevalonate pathway I: 2, 0
- pyruvate fermentation to butanol II (engineered): 2, 2
- autoinducer AI-2 biosynthesis I: 2, 1
- autoinducer AI-2 biosynthesis II (Vibrio): 2, 1
- S-methyl-5'-thioadenosine degradation II: 2, 1
- 5'-deoxyadenosine degradation I: 2, 1
- lactate biosynthesis (archaea): 2, 2
- PWY-8416: 2, 2
- alginate degradation: 2, 1
- 2-deoxy-D-glucose 6-phosphate degradation: 2, 4
- 4-aminobenzoate biosynthesis: 2, 3
- L-idonate degradation: 2, 1
- L-lyxose degradation: 2, 2
- dTDP-D-forosamine biosynthesis: 2, 2
- dTDP-3-acetamido-alpha-D-fucose biosynthesis: 2, 2
- dTDP-D-olivose, dTDP-D-oliose and dTDP-D-mycarose biosynthesis: 2, 2
- dTDP-L-olivose biosynthesis: 2, 2
- dTDP-L-mycarose biosynthesis: 2, 2
- dTDP-L-megosamine biosynthesis: 2, 2
- dTDP-D-beta-fucofuranose biosynthesis: 2, 2
- dTDP-N-acetylviosamine biosynthesis: 2, 2
- dTDP-6-deoxy-alpha-D-allose biosynthesis: 2, 2
- dTDP-beta-L-4-epi-vancosamine biosynthesis: 2, 2
- dTDP-beta-L-digitoxose biosynthesis: 2, 2
- dTDP-D-ravidosamine and dTDP-4-acetyl-D-ravidosamine biosynthesis: 2, 2
- glycerol degradation III: 2, 1
- 1,2-propanediol biosynthesis from lactate (engineered): 2, 2
- m-cresol degradation: 2, 1
- 1,3-dimethylbenzene degradation to 3-methylbenzoate: 2, 1
- 1,4-dimethylbenzene degradation to 4-methylbenzoate: 2, 1
- 3-chlorotoluene degradation II: 2, 1
- toluene degradation to benzoate: 2, 1
- L-arginine degradation VIII (arginine oxidase pathway): 2, 1
- L-arginine degradation IX (arginine:pyruvate transaminase pathway): 2, 1
- biotin biosynthesis from 8-amino-7-oxononanoate II: 2, 2
- biotin biosynthesis from 8-amino-7-oxononanoate III: 2, 2
- 8-amino-7-oxononanoate biosynthesis III: 2, 4
- thiamine diphosphate biosynthesis II (Bacillus): 2, 1
- thiamine diphosphate biosynthesis I (E. coli): 2, 1
- CMP-3-deoxy-D-manno-octulosonate biosynthesis: 2, 2
- hydroxymethylpyrimidine salvage: 2, 1
- 5-aminoimidazole ribonucleotide biosynthesis II: 2, 2
- adenosylcobalamin biosynthesis from adenosylcobinamide-GDP I: 2, 1
- adeninyl adenosylcobamide biosynthesis from adenosylcobinamide-GDP: 2, 1
- 2-methyladeninyl adenosylcobamide biosynthesis from adenosylcobinamide-GDP: 2, 1
- 5-methoxy-6-methylbenzimidazolyl adenosylcobamide biosynthesis from adenosylcobinamide-GDP: 2, 1
- 5-methoxybenzimidazolyl adenosylcobamide biosynthesis from adenosylcobinamide-GDP: 2, 1
- 5-methylbenzimidazolyl adenosylcobamide biosynthesis from adenosylcobinamide-GDP: 2, 1
- 5-hydroxybenzimidazolyl adenosylcobamide biosynthesis from adenosylcobinamide-GDP: 2, 1
- benzimidazolyl adenosylcobamide biosynthesis from adenosylcobinamide-GDP: 2, 1
- Kdo transfer to lipid IVA I: 2, 0
- Kdo transfer to lipid IVA (P. putida): 2, 0
- Kdo transfer to lipid IVA (P. gingivalis): 2, 0
- Kdo transfer to lipid IVA (generic): 2, 0
- Kdo transfer to lipid IVA (Brucella): 2, 0
- Kdo transfer to lipid IVA (H. pylori): 2, 0
- D-galactarate degradation I: 2, 2
- mycothiol oxidation: 2, 2
- adenosylcobinamideGDP salvage from cobinamide II: 2, 1
- 2-carboxy-1,4-naphthoquinol biosynthesis: 2, 1
- candicidin biosynthesis: 2, 1
- MQL6-NADH-OXIDO: 2, 1
- polymyxin resistance: 2, 2
- NADH repair (prokaryotes): 2, 1
- NADPH repair (prokaryotes): 2, 1
- succinate fermentation to butanoate: 2, 2
- molybdopterin biosynthesis: 2, 1
- [2Fe-2S] iron-sulfur cluster biosynthesis: 2, 1
- tRNA-uridine 2-thiolation and selenation (bacteria): 2, 1
- bis(guanylyl molybdopterin) cofactor sulfurylation: 2, 1
- cytidylyl molybdenum cofactor sulfurylation: 2, 1
- L-alanine biosynthesis III: 2, 1
- INULIN-DEGRADATION: 2, 56
- arsenate detoxification III (mycothiol): 1, 3
- arsenate detoxification II: 1, 3
- roxarsone degradation I: 1, 3
- cyanate degradation: 1, 5
- H2CO3-ANHYDRASE: 1, 5
- CO2 fixation into oxaloacetate (anaplerotic): 1, 5
- guadinomine B biosynthesis: 1, 2
- L-glutamate degradation I: 1, 2
- ethene biosynthesis IV (engineered): 1, 2
- L-glutamate biosynthesis III: 1, 5
- trans-4-hydroxy-L-proline degradation II: 1, 0
- D-galacturonate degradation II: 1, 0
- D-glucarate degradation II: 1, 0
- D-glucuronate degradation II: 1, 0
- L-lyxonate degradation: 1, 0
- D-xylose degradation V: 1, 0
- coenzyme B biosynthesis: 1, 1
- FeMo cofactor biosynthesis: 1, 1
- oxalate degradation IV: 1, 2
- superoxide radicals degradation: 1, 1
- UDP-alpha-D-glucuronate biosynthesis (from UDP-glucose): 1, 3
- glycine biosynthesis III: 1, 3
- L-alanine degradation IV: 1, 1
- CMP-N-acetylneuraminate biosynthesis II (bacteria): 1, 0
- UDP-N-acetyl-D-galactosamine biosynthesis I: 1, 5
- UDP-2,3-diacetamido-2,3-dideoxy-alpha-D-mannuronate biosynthesis: 1, 1
- UDP-N-acetyl-alpha-D-galactosaminuronate biosynthesis: 1, 1
- L-asparagine biosynthesis II: 1, 2
- PWY-8402: 1, 1
- beta-alanine biosynthesis III: 1, 2
- PWY-8419: 1, 1
- putrescine biosynthesis I: 1, 1
- spermidine biosynthesis III: 1, 1
- arginine dependent acid resistance: 1, 1
- L-arginine degradation III (arginine decarboxylase/agmatinase pathway): 1, 1
- D-cycloserine biosynthesis: 1, 1
- FR-900098 and FR-33289 antibiotics biosynthesis: 1, 1
- L-homophenylalanine biosynthesis: 1, 2
- vancomycin resistance I: 1, 1
- PWY-8274: 1, 1
- jadomycin biosynthesis: 1, 3
- glycerol degradation I: 1, 1
- alginate biosynthesis II (bacterial): 1, 2
- GDP-D-rhamnose biosynthesis: 1, 3
- GDP-6-deoxy-D-talose biosynthesis: 1, 3
- GDP-D-perosamine biosynthesis: 1, 3
- GDP-L-colitose biosynthesis: 1, 3
- GDP-mycosamine biosynthesis: 1, 3
- PWY-8225: 1, 3
- GDP-N-formyl-alpha-D-perosamine biosynthesis: 1, 3
- L-cysteine degradation III: 1, 2
- PWY3: 1, 2
- pyrimidine nucleobases salvage I: 1, 1
- glycerol degradation V: 1, 1
- glycerol degradation II: 1, 1
- cytidine-5'-diphosphate-glycerol biosynthesis: 1, 2
- L-glucose degradation: 1, 0
- L-histidine degradation IV: 1, 1
- imidazole-lactate degradation: 1, 1
- CMP-2-keto-3-deoxy-D-glycero-D-galacto-nononate biosynthesis: 1, 1
- benzoate degradation II (aerobic and anaerobic): 1, 1
- L-rhamnose degradation II: 1, 0
- L-lactaldehyde degradation (aerobic): 1, 0
- aminopropanol phosphate biosynthesis II: 1, 1
- UDP-beta-L-arabinose biosynthesis I (from UDP-alpha-D-xylose): 1, 1
- acinetobactin biosynthesis: 1, 1
- anguibactin biosynthesis: 1, 1
- vanchrobactin biosynthesis: 1, 1
- myxochelin A and B biosynthesis: 1, 1
- ribitol degradation II: 1, 2
- ribitol degradation: 1, 1
- D-arabitol degradation: 1, 1
- xylitol degradation: 1, 1
- tetrahydrofolate salvage from 5,10-methenyltetrahydrofolate: 1, 1
- taurine biosynthesis I: 1, 2
- vitamin B6 degradation: 1, 1
- bacilysin biosynthesis: 1, 1
- chloramphenicol biosynthesis: 1, 2
- 3-dimethylallyl-4-hydroxybenzoate biosynthesis: 1, 1
- ferulate degradation: 1, 2
- L-lysine degradation IV: 1, 1
- L-arabinose degradation V: 1, 1
- phenylacetate degradation II (anaerobic): 1, 2
- phenylacetate degradation I (aerobic): 1, 2
- trehalose degradation III: 1, 0
- phenylmercury acetate degradation: 1, 3
- 3-dehydroquinate biosynthesis I: 1, 1
- 8-amino-7-oxononanoate biosynthesis II: 1, 3
- galactitol degradation: 1, 2
- lactose and galactose degradation I: 1, 2
- N-acetyl-D-galactosamine degradation: 1, 2
- D-galactosamine and N-acetyl-D-galactosamine degradation: 1, 2
- fructose degradation: 1, 2
- CMP-8-amino-3,8-dideoxy-D-manno-octulosonate biosynthesis: 1, 1
- 4-nitrotoluene degradation I: 1, 0
- p-cymene degradation to p-cumate: 1, 0
- (-)-dehydrodiconiferyl alcohol degradation: 1, 0
- tetrahydromethanopterin biosynthesis: 1, 0
- chondroitin sulfate degradation I (bacterial): 1, 2
- 5-aminoimidazole ribonucleotide biosynthesis I: 1, 1
- 2-aminoethylphosphonate degradation II: 1, 1
- L-arginine degradation II (AST pathway): 1, 1
- 2-methylcitrate cycle II: 1, 1
- 2-methylcitrate cycle I: 1, 1
- UDP-N,N'-diacetylbacillosamine biosynthesis: 1, 2
- CMP-diacetamido-8-epilegionaminic acid biosynthesis: 1, 2
- Kdo transfer to lipid IVA II: 1, 0
- Kdo transfer to lipid IVA (Vibrio cholerae serogroup O1 El Tor): 1, 0
- lactose degradation II: 1, 17
- 1,2-dichloroethane degradation: 1, 0
- ethylbenzene degradation (anaerobic): 1, 2
- 4-aminobenzoate biosynthesis II: 1, 1
- PYR-TO-BUT-NADPH: 1, 1
- benzoyl-CoA degradation III (anaerobic): 1, 1
- GDP-D-glycero-alpha-D-manno-heptose biosynthesis: 1, 1
- L-ascorbate degradation II (bacterial, aerobic): 1, 1
- L-ascorbate degradation I (bacterial, anaerobic): 1, 1
- bryostatin biosynthesis: 1, 4
- pederin biosynthesis: 1, 4
- PWY-8438: 1, 4
- arsenate detoxification III: 1, 1
- L-glutamate biosynthesis V: 1, 1
- pyruvate fermentation to acetone: 1, 0
- pyruvate fermentation to hexanol (engineered): 1, 0
- isopropanol biosynthesis (engineered): 1, 0
- PWY-8189: 1, 0
- PWY-8275: 1, 0
- PYR-ACCOA-FROX: 1, 0
- very long chain fatty acid biosynthesis I: 1, 0
- NADH to cytochrome bo oxidase electron transfer II: 1, 9
- NADH to cytochrome bd oxidase electron transfer II: 1, 9
- nitrate reduction VIIIb (dissimilatory): 1, 9
- L-selenocysteine biosynthesis I (bacteria): 1, 1
- queuosine biosynthesis: 1, 1
- queuosine biosynthesis II (queuine salvage): 1, 1
- queuosine biosynthesis III (queuosine salvage): 1, 1
- tetrapyrrole biosynthesis I (from glutamate): 1, 1
- cardiolipin biosynthesis I: 1, 1
- lipoate biosynthesis and incorporation III (Bacillus): 1, 1
- lipoate biosynthesis and incorporation I: 1, 1
- nitrogen fixation I (ferredoxin): 1, 1
- nitrogen fixation II (flavodoxin): 1, 1
- D-glucarate degradation I: 1, 1
- 2-deoxy-D-ribose degradation II: 1, 1
- 2-O-alpha-mannosyl-D-glycerate degradation: 1, 1
- creatinine degradation III: 1, 2
- malonate degradation I (biotin-independent): 1, 0
- pyruvate to cytochrome bo oxidase electron transfer: 1, 1
- pyruvate to cytochrome bd oxidase electron transfer: 1, 1
- glycine betaine biosynthesis II (Gram-positive bacteria): 1, 1
- L-arginine degradation VII (arginase 3 pathway): 1, 1
- L-ornithine degradation I (L-proline biosynthesis): 1, 1
- L-proline biosynthesis II (from arginine): 1, 1
- L-malate degradation I: 1, 1
- taurine biosynthesis II: 1, 1
- dimethylsulfoniopropanoate biosynthesis III (algae and phytoplankton): 1, 1
- PWY-8120: 1, 1
- uracil degradation III: 1, 1
- acetate formation from acetyl-CoA (succinate): 1, 1
- 5,6-dimethylbenzimidazole biosynthesis II (anaerobic): 1, 1
- PWY-8095: 1, 1
- PWY-8096: 1, 1
- PWY-8097: 1, 1
- PWY-8431: 1, 0
- D-serine degradation: 1, 0
- L-serine degradation: 1, 0
- NADP-RED-FD-NADH: 1, 1
- NA-TRANSLOCATING-RNF: 1, 5
- (1,4)-beta-D-xylan degradation: 1, 3

Biomass reaction Bacterial Gram-negative biomass reaction: 34.9229 H2O + 0.00338811 TPP + 40.1655 ATP + 0.00338811 NAD + 0.00729445 Fe2+ + 0.00729445 fe3 + 0.00338811 GSH + 0.00338811 NADP + 0.249808 L-Glutamate + 0.249808 L-Glutamine + 0.00338811 CoA + 0.00338811 FAD + 0.145888 L-Methionine + 0.00338811 S-Adenosyl-L-methionine + 0.00338811 Pyridoxal phosphate + 0.228824 L-Aspartate + 0.487625 L-Alanine + 0.581552 Glycine + 0.203372 GTP + 0.325749 L-Lysine + 0.228824 L-Asparagine + 0.00729445 Sulfate + 0.136423 UTP + 0.00338811 Riboflavin + 0.280784 L-Arginine + 0.126318 CTP + 0.204842 L-Serine + 0.0539585 L-Tryptophan + 0.175865 L-Phenylalanine + 0.130899 L-Tyrosine + 0.240815 L-Threonine + 0.0869331 L-Cysteine + 0.00338811 Tetrahydrofolate + 0.00338811 10-Formyltetrahydrofolate + 0.00338811 5-Methyltetrahydrofolate + 0.427671 L-Leucine + 0.0246833 dATP + 0.00338811 Putrescine + 0.0899308 L-Histidine + 0.401691 L-Valine + 0.0254861 dCTP + 0.0254861 dGTP + 0.0246833 TTP + 0.275788 L-Isoleucine + 0.00729445 Co2+ + 0.013799 Bactoprenyl diphosphate + 0.00338811 Heme + 0.00729445 Mn2+ + 0.00729445 Zn2+ + 0.00338811 Spermidine + 0.00338811 ACP + 0.00729445 Ca2+ + 0.00729445 Cu2+ + 0.00729445 K+ + 0.209839 L-Proline + 0.00338811 Menaquinone 8 + 0.00338811 2-Demethylmenaquinone 8 + 0.00729445 Mg + 0.0104044 phosphatidylethanolamine dioctadecanoyl + 0.0104044 Diisoheptadecanoylphosphatidylethanolamine + 0.0104044 Dianteisoheptadecanoylphosphatidylethanolamine + 0.00729445 Cl- + 0.00338811 Calomide + 0.00338811 Siroheme + 0.0104044 Phosphatidylglycerol dioctadecanoyl + 0.0104044 Stearoylcardiolipin (B. subtilis) + 0.0104044 Diisoheptadecanoylphosphatidylglycerol + 0.0104044 Isoheptadecanoylcardiolipin (B. subtilis) + 0.0104044 Dianteisoheptadecanoylphosphatidylglycerol + 0.0104044 Anteisoheptadecanoylcardiolipin (B. subtilis) + 0.013799 core oligosaccharide lipid A + 0.013799 Peptidoglycan polymer (n subunits) => 40 H+ + 40 ADP + 39.9927 Phosphate + 0.731928 PPi + 0.00338811 Dimethylbenzimidazole + 0.00338811 apo-ACP + 0.00338811 Cobinamide + 0.013799 Peptidoglycan polymer (n-1 subunits) + Biomass